A KEGG organism pathway
Organism: Actinobacillus genomosp. 2 (Prokaryotes > Bacteria > other Gammaproteobacteria > Actinobacillus)
Genes are placed on KEGG's reference pathway by orthology. The organism may not use every step.

Genes:
  htpG (NYR60_03725): molecular chaperone HtpG [K04079]
  NYR60_02350: tRNA-Ile [K14230]
  NYR60_02545: tRNA-Met [K14230]
  NYR60_04590: tRNA-Met [K14230]
  dnaK (NYR60_08205): molecular chaperone DnaK [K04043]

The pathway described above: Integrated stress response (ISR) signaling pathway - Actinobacillus genomosp. 2
KEGG pathway agk04156
Class: Cellular Processes > Cell growth and death
